MD2_refined (SystemsBioinformatics/pub-data): Coenzymes and prosthetic groups
Organism: Lactiplantibacillus plantarum WCFS1
3 reactions and 3 genes.

- L-Aspartate + H+ → Beta-Alanine + CO2 in the cytosol. Aspartate 1-decarboxylase (EC 4.1.1.11, 4.1.1.15), encoded by lp_0579.
- 2 Demethylmenaquinone 7 + S-Adenosyl-L-methionine + NADPH → S-Adenosyl-L-homocysteine + Menaquinol 7 + NADP+ in the cytosol. S adenosylmethione2 demthylmenaquinone methyltransferase  menaquinone 7, encoded by lp_3431.
- Fe2+ + Protoporphyrin → H+ + Protoheme C34H30FeN4O4 in the cytosol. Heme B synthesis reaction (EC 4.99.1.1), encoded by lp_1296.

Genes: lp_0579, lp_3431, lp_1296